Amino sugar and nucleotide sugar metabolism in Saccharomyces cerevisiae S288C
Subsystem of The Consensus Genome-Scale Metabolic Model of Yeast (saranicolesousa/S4WC), a genome-scale metabolic model of Saccharomyces cerevisiae S288C. It holds 10 reactions and 13 genes.

1. phosphoglucosamine mutase, EC 5.4.2.3
   alpha-D-glucosamine 1-phosphate <=> alpha-D-glucosamine 6-phosphate  (cytoplasm)
   Genes: PCM1
   Evidence: PMID 8174553

2. glucosamine-6-phosphate deaminase
   alpha-D-glucosamine 6-phosphate + H2O => ammonium + D-fructose 6-phosphate  (cytoplasm)
   Evidence: PMID 369615

3. N-acetylglucosamine-6-phosphate synthase, EC 2.3.1.4
   acetyl-CoA + alpha-D-glucosamine 6-phosphate => CoA + H+ + N-acetyl-D-glucosamine 6-phosphate  (cytoplasm)
   Genes: GNA1
   Evidence: PMID 9867860
   Note: alternative MetaNetX ID MNXR124394 (PR #220) | rxnDirection curated (PR #227)

4. phosphoacetylglucosamine mutase, EC 5.4.2.3
   N-acetyl-D-glucosamine 6-phosphate <=> N-acetyl-alpha-D-glucosamine 1-phosphate  (cytoplasm)
   Genes: PCM1
   Evidence: PMID 8174553

5. UDP-N-acetylglucosamine diphosphorylase, EC 2.7.7.23
   H+ + N-acetyl-alpha-D-glucosamine 1-phosphate + UTP <=> diphosphate + UDP-N-acetyl-alpha-D-glucosamine  (cytoplasm)
   Genes: QRI1
   Evidence: PMID 16408321

6. chitin synthase, EC 2.4.1.16
   UDP-N-acetyl-alpha-D-glucosamine => chitin + H+ + UDP  (cytoplasm)
   Genes: CHS3 or CHS2 or CHS1
   Evidence: PMID 16408321

7. chitin deacetylase, EC 3.5.1.41
   chitin [cytoplasm] + H2O [cytoplasm] => acetate [cytoplasm] + chitosan [cell envelope] + H+ [cytoplasm]
   Genes: CDA1 or CDA2
   Note: alternative MetaNetX ID MNXR96718 (PR #220)

8. [1,4-(N-Acetyl-beta-D-glucosaminyl)]n glycanohydrolase, EC 3.2.1.14
   chitin + H2O <=> N-Acetyl-D-glucosamine  (cytoplasm)
   Genes: CTS2 or CTS1
   Note: added after new annotation (PR #142)

9. NADH:ferricytochrome-b5 oxidoreductase, EC 1.6.2.2
   NADH + 2 ferricytochrome b5 <=> H+ + NAD + 2 ferrocytochrome b5  (endoplasmic reticulum membrane)
   Genes: CBR1 or PGA3
   Note: added after new annotation (PR #142)

10. NADH-cytochrome b5 reductase 1 (EC 1.6.2.2) (Microsomal cytochrome b reductase) (P35)
   NADH + 2 ferricytochrome b5 <=> H+ + NAD + 2 ferrocytochrome b5  (mitochondrion)
   Genes: CBR1 or MCR1 or PGA3
   Note: added after new annotation (PR #142)